Organism: Bos taurus
Category: Metabolic
Propagated by homology from PW018007

Description:
A triglyceride (TG, triacylglycerol, TAG, or triacylglyceride) is an ester derived from glycerol and three fatty acids. Triglycerides are the main constituents of body fat in humans and other animals, as well as vegetable fat. They are also present in the blood to enable the bidirectional transference of adipose fat and blood glucose from the liver, and are a major component of human skin oils (Wikipedia). De novo biosynthesis of triglycerides is also known as the phosphatidic acid pathway, and it is mainly associated with the liver and adipose tissue. All membrane-localized enzymes are coloured dark green in the image. First, dihydroxyacetone phosphate (or glycerone phosphate) from glycolysis is used by the cytosolic enzyme glycerol-3-phosphate dehydrogenase [NAD(+)] to synthesize sn-glycerol 3-phosphate. Second, the mitochondrial outer membrane enzyme glycerol-3-phosphate acyltransferase esterifies an acyl-group to the sn-1 position of sn-glycerol 3-phosphate to form 1-acyl-sn-glycerol 3-phosphate (lysophosphatidic acid or LPA). The next three steps are localized to the endoplasmic reticulum membrane. The enzyme 1-acyl-sn-glycerol-3-phosphate acyltransferase converts LPA into phosphatidic acid (1,2-diacyl-sn-glycerol 3-phosphate) by esterifying an acyl-group to the sn-2 position of the glycerol backbone. Next, magnesium-dependent phosphatidate phosphatase catalyzes the conversion of phosphatidic acid into diacylglycerol. Last, the enzyme diacylglycerol O-acyltransferase synthesizes triacylglycerol from diacylglycerol and a fatty acyl-CoA.

Proteins:
Glycerol-3-phosphate dehydrogenase [NAD(+)], cytoplasmic (GPD1, Q5EA88); Dihydroxyacetone phosphate acyltransferase (GNPAT, A4IF87); Lipin 1 (LPIN1, E1BPE8); Diacylglycerol O-acyltransferase 1 (DGAT1, Q8MK44); 1-acyl-sn-glycerol-3-phosphate acyltransferase alpha (AGPAT1, Q95JH2)

Metabolites:
Coenzyme A; DG(15:0/16:1(9Z)/0:0); Dihydroxyacetone phosphate; Glycerol 3-phosphate; Hydrogen Ion; LPA(15:0/0:0); NAD; NADH; PA(15:0/16:1(9Z)); Palmitoleyl-CoA; Pentadecanoyl-CoA; Phosphate; TG(15:0/16:1(9Z)/24:0); Tetracosanoyl-CoA; Water

Reactions:
1. NADH + Dihydroxyacetone phosphate + Hydrogen Ion => NAD + Glycerol 3-phosphate; enzyme: Glycerol-3-phosphate dehydrogenase [NAD(+)], cytoplasmic (GPD1)
2. Pentadecanoyl-CoA + Glycerol 3-phosphate => Coenzyme A + LPA(15:0/0:0); enzyme: Dihydroxyacetone phosphate acyltransferase (GNPAT)
3. Transport: LPA(15:0/0:0) [Mitochondrial Outer Membrane] => LPA(15:0/0:0) [Endoplasmic Reticulum Membrane]
4. LPA(15:0/0:0) + Palmitoleyl-CoA => Coenzyme A + PA(15:0/16:1(9Z)); enzyme: 1-acyl-sn-glycerol-3-phosphate acyltransferase alpha (AGPAT1)
5. Water + PA(15:0/16:1(9Z)) => DG(15:0/16:1(9Z)/0:0) + Phosphate; enzyme: Lipin 1 (LPIN1)
6. Tetracosanoyl-CoA + DG(15:0/16:1(9Z)/0:0) => Coenzyme A + TG(15:0/16:1(9Z)/24:0); enzyme: Diacylglycerol O-acyltransferase 1 (DGAT1)

Linked pathways:
Glycolysis via Dihydroxyacetone phosphate

References:
PMID 8944226

Pathway: De Novo Triacylglycerol Biosynthesis TG(15:0/16:1(9Z)/24:0) (SMP0073569, PW074585)